D-Glutamine and D-glutamate metabolism in Bacillus subtilis subsp. subtilis str. RO-NN-1
Subsystem of Path2Models BMID000000141547, a genome-scale metabolic model of Bacillus subtilis subsp. subtilis str. RO-NN-1. It holds 7 reactions and 13 genes.
The model assigns no subsystems; reactions are grouped by the KEGG pathway of their KEGG reaction, so a group may be only a fragment of its pathway. Arrows are two-way because the pipeline did not curate directions.

1. L-Glutamine amidohydrolase, EC 1.4.1.13, 1.4.7.1, 3.5.1.2, 3.5.1.38, 4.3.3.6, 6.3.5.4, 6.3.5.5
   H2O + L-glutamine zwitterion <=> NH4(+) + L-glutamate  (intracellular)
   Genes: I33_0283 or I33_1665 or I33_1939

2. L-glutamate:NAD+ oxidoreductase (deaminating), EC 1.4.1.2, 1.4.1.3, 1.4.1.4
   H2O + NAD(+) + L-glutamate <=> H(+) + NADH(2-) + NH4(+) + 2-oxoglutarate  (intracellular)
   Genes: I33_2360 or I33_3929 or I33_1085 or I33_2066 or I33_2067 or I33_2297

3. L-Glutamate:NADP+ oxidoreductase (deaminating), EC 1.4.1.13, 1.4.1.2, 1.4.1.3, 1.4.1.4
   H2O + NADP(+) + L-glutamate <=> H(+) + NH4(+) + 2-oxoglutarate + NADPH  (intracellular)
   Genes: I33_1085 or I33_2066 or I33_2067 or I33_2297 or I33_2360 or I33_3929

4. D-Glutamine amidohydrolase, EC 3.5.1.2, 3.5.1.35, 3.5.1.38
   NH4(+) + D-glutamate <=> D-glutamine + H2O  (intracellular)
   Genes: I33_0283 or I33_1665

5. glutamate racemase, EC 5.1.1.3
   L-glutamate <=> D-glutamate  (intracellular)
   Genes: I33_2715 or I33_2892

6. UDP-N-acetylmuramoyl-L-alanine:D-glutamate ligase(ADP-forming), EC 6.3.2.9
   H(+) + ADP + phosphate + UDP-N-acetylmuramoyl-L-alanyl-D-glutamate(4-) <=> UDP-N-acetylmuramoyl-L-alaninate(3-) + ATP + D-glutamate  (intracellular)
   Genes: I33_1706

7. UDP-N-acetylmuramate:L-alanine ligase (ADP-forming), EC 6.3.2.8
   H(+) + UDP-N-acetylmuramoyl-L-alaninate(3-) + ADP + phosphate <=> ATP + L-alanine zwitterion + UDP-N-acetyl-alpha-D-muramate  (intracellular)
   Genes: I33_3033